One subsystem of bin.2 (chinnyy/Gapseq_sponge_MAGs), a genome-scale metabolic model of an organism or community that the file does not name: 11 reactions and 2 genes.
The model file names no subsystems; reactions are grouped by the subsystem or pathway that their identifiers have in BiGG, VMH, KEGG or MetaCyc, so a group may be only a fragment of its pathway.

1. Adenosine:phosphate alpha-D-ribosyltransferase, EC 2.4.2.1
   Phosphate + Adenosine <-> Adenine + Ribose 1-phosphate  (cytosol)
   Genes: contig_16_1722479_1721841
   KEGG R01561; MetaNetX MNXR103343

2. Deoxyadenosine:orthophosphate ribosyltransferase, EC 2.4.2.1
   Phosphate + Deoxyadenosine <-> Adenine + deoxyribose-1-phosphate  (cytosol)
   Genes: contig_16_1722479_1721841
   KEGG R02557; MetaNetX MNXR103344

3. Deoxyguanosine:orthophosphate ribosyltransferase, EC 2.4.2.1
   Phosphate + Deoxyguanosine <-> Guanine + deoxyribose-1-phosphate  (cytosol)
   Genes: contig_16_1722479_1721841 or contig_16_439492_440583
   KEGG R01969; MetaNetX MNXR103346

4. guanosine:phosphate alpha-D-ribosyltransferase, EC 2.4.2.1
   Phosphate + Guanosine <-> Ribose 1-phosphate + Guanine  (cytosol)
   Genes: contig_16_1722479_1721841
   KEGG R02147; MetaNetX MNXR103345

5. inosine:phosphate alpha-D-ribosyltransferase, EC 2.4.2.1
   Phosphate + Inosine <-> Ribose 1-phosphate + HYXN  (cytosol)
   Genes: contig_16_1722479_1721841
   KEGG R01863; MetaNetX MNXR103347

6. Deoxyinosine:orthophosphate ribosyltransferase, EC 2.4.2.1
   Phosphate + Deoxyinosine <-> HYXN + deoxyribose-1-phosphate  (cytosol)
   Genes: contig_16_1722479_1721841 or contig_16_439492_440583
   KEGG R02748; MetaNetX MNXR103348

7. deoxyuridine:orthophosphate 2-deoxy-D-ribosyltransferase, EC 2.4.2.1
   Phosphate + Deoxyuridine <-> Uracil + deoxyribose-1-phosphate  (cytosol)
   Genes: contig_16_1722479_1721841 or contig_16_439492_440583
   KEGG R02484; MetaNetX MNXR97818

8. purine-nucleoside:phosphate ribosyltransferase, EC 2.4.2.1
   Phosphate + Nebularine <-> Ribose 1-phosphate + Purine  (cytosol)
   Genes: contig_16_1722479_1721841
   KEGG R08368; MetaNetX MNXR103350

9. N-Ribosylnicotinamide:orthophosphate ribosyltransferase, EC 2.4.2.1
   Phosphate + N-Ribosylnicotinamide -> H+ + Ribose 1-phosphate + Nicotinamide  (cytosol)
   Genes: contig_16_1722479_1721841
   KEGG R02294; MetaNetX MNXR103048

10. Nicotinate D-ribonucleoside:orthophosphate ribosyltransferase, EC 2.4.2.1
   Phosphate + Nicotinate D-ribonucleoside -> H+ + Ribose 1-phosphate + Niacin  (cytosol)
   Genes: contig_16_1722479_1721841
   KEGG R02295; MetaNetX MNXR102011

11. Xanthosine:orthophosphate ribosyltransferase, EC 2.4.2.1
   Phosphate + Xanthosine -> Ribose 1-phosphate + XAN  (cytosol)
   Genes: contig_16_1722479_1721841
   KEGG R02297; MetaNetX MNXR103349

Genes: contig_16_1722479_1721841, contig_16_439492_440583

Subsystem: purine deoxyribonucleosides degradation I